Pathway: Biosynthesis of nucleotide sugars - Bradyrhizobium huanghuaihaiense CB3035
KEGG pathway bhua01250
Organism: Bradyrhizobium huanghuaihaiense CB3035
The steps and any description are KEGG's general ones. This genome's genes are matched to them by orthology.
Only part of this genome's gene assignments is listed here.
Class: Pathway map

[UDP-MurNAc biosynthesis, Fru-6P => UDP-MurNAc (module M00995, complete in this genome)]
Step 1: D-Fructose 6-phosphate => D-Glucosamine 6-phosphate. L-Glutamine + D-Fructose 6-phosphate <=> L-Glutamate + D-Glucosamine 6-phosphate (R00768, EC 2.6.1.16). Catalysed by glutamine---fructose-6-phosphate transaminase (isomerizing): glmS (N2603_22655), glmS (N2603_40710).
Step 2: D-Glucosamine 6-phosphate => alpha-D-Glucosamine 1-phosphate. Reaction R02060.
Step 3: alpha-D-Glucosamine 1-phosphate => N-Acetyl-alpha-D-glucosamine 1-phosphate. Acetyl-CoA + alpha-D-Glucosamine 1-phosphate <=> CoA + N-Acetyl-alpha-D-glucosamine 1-phosphate (R05332, EC 2.3.1.157). Catalysed by bifunctional UDP-N-acetylglucosamine pyrophosphorylase / glucosamine-1-phosphate N-acetyltransferase: glmU (N2603_22670).
Step 4: N-Acetyl-alpha-D-glucosamine 1-phosphate => UDP-N-acetyl-alpha-D-glucosamine. UTP + N-Acetyl-alpha-D-glucosamine 1-phosphate <=> Diphosphate + UDP-N-acetyl-alpha-D-glucosamine (R00416, EC 2.7.7.23). Catalysed by bifunctional UDP-N-acetylglucosamine pyrophosphorylase / glucosamine-1-phosphate N-acetyltransferase: glmU.
Step 5: UDP-N-acetyl-alpha-D-glucosamine => UDP-N-acetyl-3-(1-carboxyvinyl)-D-glucosamine. Phosphoenolpyruvate + UDP-N-acetyl-alpha-D-glucosamine <=> UDP-N-acetyl-3-(1-carboxyvinyl)-D-glucosamine + Orthophosphate (R00660, EC 2.5.1.7). Catalysed by UDP-N-acetylglucosamine 1-carboxyvinyltransferase: murA (N2603_00050).
Step 6: UDP-N-acetyl-3-(1-carboxyvinyl)-D-glucosamine => UDP-N-acetylmuramate. Reaction R03191 or R03192.

[Further reactions]
- D-Glucose 1-phosphate => CDP-glucose. CTP + D-Glucose 1-phosphate <=> Diphosphate + CDP-glucose (R00956, EC 2.7.7.33). Catalysed by glucose-1-phosphate cytidylyltransferase: rfbF (N2603_15275).
- GDP-mannose => GDP-4-dehydro-6-deoxy-D-mannose. GDP-mannose <=> GDP-4-dehydro-6-deoxy-D-mannose + H2O (R00888, EC 4.2.1.47). Catalysed by GDPmannose 4,6-dehydratase: gmd (N2603_17915), gmd (N2603_34640), gmd (N2603_40715).
- N-Acetylmuramic acid alpha-1-phosphate => UDP-N-acetylmuramate. N-Acetylmuramic acid alpha-1-phosphate + UTP <=> UDP-N-acetylmuramate + Diphosphate (R11025, EC 2.7.7.99). Catalysed by N-acetyl-alpha-D-muramate 1-phosphate uridylyltransferase: N2603_00385.
- alpha-D-Glucose 6-phosphate => D-Glucose 1-phosphate. D-Glucose 1-phosphate <=> alpha-D-Glucose 6-phosphate (R00959, EC 5.4.2.2). Catalysed by phosphoglucomutase: pgm (N2603_34595).
- D-Glucose 1-phosphate => ADP-glucose. ATP + D-Glucose 1-phosphate <=> Diphosphate + ADP-glucose (R00948, EC 2.7.7.27). Catalysed by glucose-1-phosphate adenylyltransferase: glgC (N2603_13120).

[Modules complete in this genome]
- UDP-Glc biosynthesis, Glc => UDP-Glc (M00549)
- UDP-GlcNAc biosynthesis, prokaryotes, Fru-6P => UDP-GlcNAc (M00909)
- UDP-MurNAc biosynthesis, Fru-6P => UDP-MurNAc (M00995)
